Plant polysaccharide degradation in Enterococcus faecium 504
Subsystem of Enterococcus faecium 504 (maitevs/proyecto_redes), a genome-scale metabolic model of Enterococcus faecium 504. It holds 7 reactions and 7 genes.
The model file names no subsystems; reactions are grouped by the subsystem or pathway that their identifiers have in BiGG, VMH, KEGG or MetaCyc, so a group may be only a fragment of its pathway.

- Arabinotriose + 2 Water -> 3 L-arabinose in the extracellular. Arabinotriose arabinosidase, encoded by HMPREF1347_RS06860 or WP_002297693.1.
- 2 Water + Kestose (2 fru, 1 glc inulin-type fructo-oligosaccharide) -> 2 D-Fructose + D-glucose in the extracellular. Beta-2-1 fructan degradation, extracellular, no gene assigned.
- 3 Water + Kestotetraose (3 fru, 1 glc inulin-type fructo-oligosaccharide) -> 3 D-Fructose + D-glucose in the extracellular. Beta-2-1 fructan degradation, extracellular, no gene assigned.
- 4 Water + Kestopentaose (4 fru, 1 glc inulin-type fructo-oligosaccharide) -> 4 D-Fructose + D-glucose in the extracellular. Beta-2-1 fructan degradation, extracellular, no gene assigned.
- Apigenin 7-O-beta-D-glucoside + UDP-apiose <-> UDP + Apigenin 7-O-[beta-D-apiosyl-(1->2)-beta-D-glucoside] in the cytosol. UDP-apiose:apigenin 7-O-beta-D-glucoside 2-O-beta-D-apiofuranosyltransferase, encoded by HMPREF1347_RS12165.
- Digalacturonate + Water <-> 2 D-Galacturonate in the cytosol. Digalacturonate hydrolase, encoded by WP_025478189.1 or HMPREF1347_RS07195.
- Benzaldehyde cyanohydrin + Vicianose <-> Water + (R)-Vicianin in the cytosol. Vicianin hydrolase, encoded by WP_025478192.1 or HMPREF1347_RS07395.